Lactobacillus brevis subsp. gravesensis ATCC 27305 (Tjmoutinho/Lactobacillus): alpha-Linolenic acid metabolism
Organism: Levilactobacillus brevis subsp. gravesensis
3 reactions and 1 gene.
The model file names no subsystems; reactions are grouped by the subsystem or pathway that their identifiers have in BiGG, VMH, KEGG or MetaCyc, so a group may be only a fragment of its pathway.

reaction | equation | compartment | EC | gene rule | PMID
rxn07680_c: rxn07680 | NAD + 3-Hydroxy-OPC8-CoA <-> NADH + H+ + 3-Oxo-OPC8-CoA | cytosol | 1.1.1.211, 1.1.1.35 | 525310_._3_._peg_._1113 | -
rxn07688_c: rxn07688 | NAD + 3-Hydroxy-OPC4-CoA <-> NADH + H+ + 3-Oxo-OPC4-CoA | cytosol | 1.1.1.211, 1.1.1.35 | 525310_._3_._peg_._1113 | -
rxn07684_c: rxn07684 | NAD + 3-Hydroxy-OPC6-CoA <-> NADH + H+ + 3-Oxo-OPC6-CoA | cytosol | 1.1.1.211, 1.1.1.35 | 525310_._3_._peg_._1113 | -